Aquifex_aeolicus_VF5_SEED_model (dengxiao01/model_contorl): Transport, mitochondria
Organism: Aquifex aeolicus VF5
1 reaction.
The model file names no subsystems; reactions are grouped by the subsystem or pathway that their identifiers have in BiGG, VMH, KEGG or MetaCyc, so a group may be only a fragment of its pathway.

Boundary reactions, extracellular region, both ways: phosphate.